Carbon fixation in photosynthetic organisms in Lactiplantibacillus plantarum
Subsystem of Lactobacillus plantarum strain FlyG9.2.5 (Tjmoutinho/Lactobacillus), a genome-scale metabolic model of Lactiplantibacillus plantarum. It holds 4 reactions and 7 genes.
The model file names no subsystems; reactions are grouped by the subsystem or pathway that their identifiers have in BiGG, VMH, KEGG or MetaCyc, so a group may be only a fragment of its pathway.

1. Sedoheptulose 1,7-bisphosphate D-glyceraldehyde-3-phosphate-lyase, EC 4.1.2.-, 4.1.2.13
   Sedoheptulose 1,7-bisphosphate ⇌ Glycerone-phosphate + D-Erythrose4-phosphate  (cytosol)
   Genes: 1590_._611_._peg_._1419

2. D-Fructose 6-phosphate:D-glyceraldehyde-3-phosphate glycolaldehyde transferase, EC 2.2.1.1
   D-fructose-6-phosphate + Glyceraldehyde3-phosphate ⇌ D-Xylulose5-phosphate + D-Erythrose4-phosphate  (cytosol)
   Genes: 1590_._611_._peg_._328 or 1590_._611_._peg_._450 or 1590_._611_._peg_._869

3. Sedoheptulose 1,7-bisphosphate 1-phosphohydrolase, EC 3.1.3.11, 3.1.3.37
   H2O + Sedoheptulose 1,7-bisphosphate → Phosphate + Sedoheptulose7-phosphate  (cytosol)
   Genes: 1590_._611_._peg_._2128

4. D-fructose-6-phosphate D-erythrose-4-phosphate-lyase (adding phosphate; acetyl-phosphate-forming), EC 4.1.2.22
   Phosphate + D-fructose-6-phosphate → H2O + Acetylphosphate + D-Erythrose4-phosphate  (cytosol)
   Genes: 1590_._611_._peg_._2716 or 1590_._611_._peg_._340